A KEGG organism pathway
Organism: Chlamydia trachomatis A/363 (Prokaryotes > Bacteria > Chlamydiota > Chlamydia)
Projected from a reference pathway through KEGG orthologs, so not all of it need apply to this organism.

Reactions:
* L-Glutamine => D-Glucosamine 6-phosphate. L-Glutamine + D-Fructose 6-phosphate <=> L-Glutamate + D-Glucosamine 6-phosphate (R00768, EC 2.6.1.16). Catalysed by glutamine---fructose-6-phosphate transaminase (isomerizing): A363_00880.
* L-Aspartate <=> Oxaloacetate. L-Aspartate + 2-Oxoglutarate <=> Oxaloacetate + L-Glutamate (R00355, EC 2.6.1.1). Catalysed by aspartate aminotransferase: A363_00684.

The pathway described above: Alanine, aspartate and glutamate metabolism - Chlamydia trachomatis A/363
KEGG pathway ctrq00250
Class: Metabolism > Amino acid metabolism
